Fatty acid activation in an organism or community that the file does not name
Subsystem of lane121s003964_megahit (franciscozorrilla/soil_auxo), a genome-scale metabolic model of an organism or community that the file does not name. It holds 3 reactions and 3 genes.
The model file names no subsystems; reactions are grouped by the subsystem or pathway that their identifiers have in BiGG, VMH, KEGG or MetaCyc, so a group may be only a fragment of its pathway.

reaction | equation | compartment | EC | gene rule | PMID
Fatty acid  CoA ligase  hexadecanoate | ATP + Coenzyme A + Hexadecanoate (n-C16:0) → AMP + Palmitoyl-CoA (n-C16:0CoA) + Diphosphate | cytosol | 6.2.1.3 | k141_37_flag_0_multi_311_3333_len_968611_257 or k141_73_flag_0_multi_308_3876_len_1381611_1034 or k141_73_flag_0_multi_308_3876_len_1381611_374 | -
Fatty acid  CoA ligase  hexadecenoate | ATP + Coenzyme A + Hexadecenoate (n-C16:1) → AMP + Hexadecenoyl-CoA (n-C16:1CoA) + Diphosphate | cytosol | - | k141_37_flag_0_multi_311_3333_len_968611_257 or k141_73_flag_0_multi_308_3876_len_1381611_1034 or k141_73_flag_0_multi_308_3876_len_1381611_374 | -
Fatty acid  CoA ligase  octadecenoate | ATP + Coenzyme A + Octadecenoate (n-C18:1) → AMP + Octadecenoyl-CoA (n-C18:1CoA) + Diphosphate | cytosol | - | k141_37_flag_0_multi_311_3333_len_968611_257 or k141_73_flag_0_multi_308_3876_len_1381611_1034 or k141_73_flag_0_multi_308_3876_len_1381611_374 | -